Cyanoamino acid metabolism - Clostridium felsineum DSM 7320
KEGG pathway crw00460
Organism: Clostridium felsineum DSM 7320 (Prokaryotes > Bacteria > Clostridia > Clostridium)
The steps and any description are KEGG's general ones. This genome's genes are matched to them by orthology.
Class: Metabolism > Metabolism of other amino acids

[Reactions]
L-Asparagine => L-Aspartate. L-Asparagine + H2O <=> L-Aspartate + Ammonia (R00485, EC 3.5.1.1). Catalysed by L-asparaginase: ansA (CROST_022910).
Dhurrin => (S)-4-Hydroxymandelonitrile. Dhurrin + H2O <=> (S)-4-Hydroxymandelonitrile + beta-D-Glucose (R10035, EC 3.2.1.21). Catalysed by beta-glucosidase: bglB (CROST_035850); beta-glucosidase: bglA_1 (CROST_033600), bglA_2 (CROST_033660).
Glycine <=> L-Serine. 5,10-Methylenetetrahydrofolate + Glycine + H2O <=> Tetrahydrofolate + L-Serine (R00945, EC 2.1.2.1). Catalysed by glycine hydroxymethyltransferase: glyA (CROST_028770).
Prunasin => Mandelonitrile. Prunasin + H2O <=> Mandelonitrile + D-Glucose (R02558, EC 3.2.1.21). Catalysed by beta-glucosidase: bglB; beta-glucosidase: bglA_1, bglA_2.
Amygdalin => Prunasin. Prunasin + D-Glucose <=> Amygdalin + H2O (R02985, EC 3.2.1.21). Catalysed by beta-glucosidase: bglB; beta-glucosidase: bglA_1, bglA_2.
Lotaustralin => (2R)-2-Hydroxy-2-methylbutanenitrile. Lotaustralin + H2O <=> (2R)-2-Hydroxy-2-methylbutanenitrile + beta-D-Glucose (R10039, EC 3.2.1.21). Catalysed by beta-glucosidase: bglB; beta-glucosidase: bglA_1, bglA_2.
Linamarin => Acetone cyanohydrin. Linamarin + H2O <=> Acetone cyanohydrin + beta-D-Glucose (R10040, EC 3.2.1.21). Catalysed by beta-glucosidase: bglB; beta-glucosidase: bglA_1, bglA_2.
